One subsystem of AGORA2 Staphylococcus aureus M0200, a genome-scale metabolic model of Staphylococcus aureus M0200, version 2.01: 3 reactions and 3 genes.

reaction | equation | compartment | EC | gene rule | PMID
L-arabinitol:NADP oxidoreductase | L-arabinitol + NADP+ <=> L-arabinose + H+ + NADPH | cytosol | 1.1.1.21 | UGC_RS10985 or UGC_RS16465 | -
L-ribulose-5-phosphate 3-epimerase | L-Ribulose 5-phosphate <=> L-Xylulose 5-phosphate | cytosol | 5.1.3.22, 5.-.-.- | 1158514.3.741_38.peg | -
UDPglucoseNAD+ oxidoreductase | H2O + 2 NAD+ + UDPglucose <=> 3 H+ + 2 NADH + UDP-D-glucuronate | cytosol | 1.1.1.22 | - | -

Genes: UGC_RS10985, UGC_RS16465, 1158514.3.741_38.peg

Subsystem: Pentose and glucuronate interconversions